AGORA2 Escherichia coli KTE103: Starch and sucrose metabolism
Organism: Escherichia coli KTE103
27 reactions and 32 genes.

reaction | equation | compartment | EC | gene rule | PMID
1,4-beta-D-Glucan glucohydrolase | cellobiose + H2O -> 2 D-glucose | cytosol | 3.2.1.21 | WP_000871506.1 | -
beta-glucosidase (methyl-alpha-D-glucoside) | H2O + alpha-Methyl-D-glucoside <-> D-glucose + methanol | cytosol | 3.2.1.21 | WP_000871506.1 | -
beta-glucosidase | H2O + beta-Methylglucoside <-> D-glucose + methanol | cytosol | 3.2.1.21 | WP_000871506.1 | -
Maltose phosphorylase | Maltose + phosphate <-> beta D-Glucose 1-phosphate + D-glucose | cytosol | 2.4.1.8 | A1WQ_RS14225 and A1WQ_RS14225 | -
alpha,alpha-Trehalose:orthophosphate beta-D-glucosyltransferase | phosphate + Trehalose <-> beta D-Glucose 1-phosphate + D-glucose | cytosol | 2.4.1.64 | A1WQ_RS14225 and A1WQ_RS14225 | -
Sucrose:sucrose 1F-beta-D-fructosyltransferase | 2 Sucrose <-> 1F-beta-D-Fructosylsucrose + D-glucose | cytosol | - | A1WQ_RS16405 or WP_001307697.1 | -
beta-glucoside kinase, cellobiose kinase | ATP + cellobiose -> 6-Phospho-beta-D-glucosyl-(1,4)-D-glucose + ADP + H+ | cytosol | - | WP_001116592.1 or A1WQ_RS15590 | -
glycogen synthase (ADPGlc) | ADP alpha-D-glucoside(2-) -> ADP + Glycogen + H+ | cytosol | 2.4.1.21 | A1WQ_RS03005 | -
glycogen phosphorylase | Glycogen + phosphate -> D-Glucose 1-phosphate | cytosol | - | (A1WQ_RS03055 or WP_000081908.1) or (WP_000993449.1 or A1WQ_RS03010) | -
3 phospho D glyceroyl phosphate alpha D glucose 1 phosphate 6 phosphotransferase | 3-Phospho-D-glyceroyl phosphate + D-Glucose 1-phosphate -> 3-Phospho-D-glycerate + Alpha-D-Glucose 1,6-bisphosphate | cytosol | - | A1WQ_RS23430 | -
D Glucose 1 phosphate D glucose 1 phosphate 6 phosphotransferase irreversible | 2 D-Glucose 1-phosphate + H+ -> Alpha-D-Glucose 1,6-bisphosphate + D-glucose | cytosol | - | WP_000037562.1 | -
Maltodextrin phosphorylase (maltopentaose) | maltopentaose + phosphate <-> D-Glucose 1-phosphate + Maltotetraose | cytosol | 2.4.1.1 | WP_000081908.1 or A1WQ_RS03055 | -
Maltodextrin phosphorylase (maltohexaose) | Maltohexaose + phosphate <-> D-Glucose 1-phosphate + maltopentaose | cytosol | 2.4.1.1 | A1WQ_RS03055 or WP_000081908.1 | -
Maltodextrin phosphorylase (maltoheptaose) | maltoheptaose + phosphate <-> D-Glucose 1-phosphate + Maltohexaose | cytosol | 2.4.1.1 | A1WQ_RS03055 or WP_000081908.1 | -
Amylomaltase (maltohexaose) | Maltose + Maltohexaose -> D-glucose + maltoheptaose | cytosol | 2.4.1.25 | A1WQ_RS03060 | -
Amylomaltase (maltopentaose) | Maltose + maltopentaose -> D-glucose + Maltohexaose | cytosol | 2.4.1.25 | A1WQ_RS03060 | -
Amylomaltase (maltotetraose) | Maltose + Maltotetraose -> D-glucose + maltopentaose | cytosol | 2.4.1.25 | A1WQ_RS03060 | -
maltose-6-phosphate hydrolase | H2O + Maltose 6-phosphate -> D-Glucose 6-phosphate + D-glucose | cytosol | 3.2.1.122 | A1WQ_RS01750 | -
alpha,alpha-trehalose-phosphate synthase (UDP-forming) | D-Glucose 6-phosphate + UDPglucose -> H+ + alpha,alpha-Trehalose 6-phosphate + UDP | cytosol | 2.4.1.15 | A1WQ_RS11420 | -
trehalose-6-phosphate hydrolase | H2O + alpha,alpha-Trehalose 6-phosphate -> D-Glucose 6-phosphate + D-glucose | cytosol | 3.2.1.93 | A1WQ_RS21800 | -
trehalose-phosphatase | H2O + alpha,alpha-Trehalose 6-phosphate -> phosphate + Trehalose | cytosol | 3.1.3.12 | A1WQ_RS11415 | -
maltose trehalose isomerase | Trehalose <-> Maltose | cytosol | 5.4.99.16 | WP_000073248.1 or A1WQ_RS05770 | -
Amylomaltase (maltotriose) | Maltose + maltotriose -> D-glucose + Maltotetraose | cytosol | 2.4.1.25 | A1WQ_RS03060 | -
Alpha-Glucosidase | H2O + Maltose -> 2 D-glucose | cytosol | 3.2.1.20 | WP_000695487.1 or A1WQ_RS19190 or A1WQ_RS17415 | -
maltose O-acetyltransferase | Acetyl-CoA + Maltose <-> Acetyl-maltose + CoA | cytosol | 2.3.1.79 | A1WQ_RS18920 or WP_000102564.1 | -
Alpha, Alpha-Trehalase | H2O + Trehalose -> 2 D-glucose | cytosol | 3.2.1.28 | (WP_000934216.1 or A1WQ_RS14865 or WP_000841714.1) or A1WQ_RS02570 or (A1WQ_RS12770 or WP_000945878.1) | -
UDPglucose Pyrophosphohydrolase | H2O + UDPglucose -> D-Glucose 1-phosphate + 2 H+ + UMP | cytosol | 3.6.1.45, 3.6.1.8, 3.6.1.9 | A1WQ_RS18810 | -